KBase model GCF_000484505.1: Reactions with no subsystem (part 1 of 2)
Organism: Clostridium autoethanogenum DSM 10061
228 reactions and 196 genes.

reaction | equation | compartment | EC | gene rule | PMID
rxn10298_c0: palmitoyl-lipoteichoic acid synthesis (n=24), linked, glucose substituted | 24 UDP-glucose + Palmitoyllipoteichoic acid (n=24), linked, unsubstituted ⇌ 24 UDP + Palmitoyllipoteichoic acid (n=24), linked, glucose substituted | cytosol | 2.4.1.52 | CAETHG_RS06265 | -
rxn00973_c0: citrate hydroxymutase | Citrate ⇌ Isocitrate | cytosol | 4.2.1.3 | CAETHG_RS05015 and CAETHG_RS13540 | -
rxn02632_c0: (S,S)-Butane-2,3-diol:NAD+ oxidoreductase | NAD + (S,S)-2,3-Butanediol ⇌ NADH + H+ + (S)-Acetoin | cytosol | - | CAETHG_RS01830 and CAETHG_RS03100 | -
rxn13783_c0: DNA replication | → DNA replication | cytosol | - | CAETHG_RS05125 and CAETHG_RS11070 and CAETHG_RS16610 and CAETHG_RS10790 and CAETHG_RS06550 and CAETHG_RS10410 and CAETHG_RS07565 and CAETHG_RS14165 and CAETHG_RS14815 and CAETHG_RS16390 and CAETHG_RS16530 and CAETHG_RS15245 and CAETHG_RS07560 and CAETHG_RS12010 and CAETHG_RS15810 and CAETHG_RS10285 and CAETHG_RS10385 and CAETHG_RS10390 and CAETHG_RS15805 and CAETHG_RS10415 and CAETHG_RS14820 and CAETHG_RS09755 and CAETHG_RS14330 | -
bio1_biomass: GramPositiveBiomass auto biomass | 41.2914 ATP + 0.00793966 NAD + 0.00793966 NADP + 0.00793966 CoA + 0.00793966 FAD + 0.00793966 Pyridoxal phosphate + 0.00793966 S-Adenosyl-L-methionine + 0.261005 L-Glutamate + 0.00793966 Heme + 0.00793966 Mn2+ + 0.409331 Glycine + 0.00793966 Zn2+ + 0.267561 L-Alanine + 0.0424026 GTP + 0.323695 L-Lysine + 0.148326 L-Aspartate + 0.00793966 GSH + 0.00793966 Sulfate + 0.193398 L-Arginine + 0.0261242 CTP + 0.261005 L-Glutamine + 0.216753 L-Serine + 0.00793966 TPP + 0.00793966 Cu2+ + 0.113498 L-Methionine + 0.0282247 UTP + 0.00793966 Ca2+ + 0.0544956 L-Tryptophan + 0.176189 L-Phenylalanine + 41.257 H+ + 0.11104 L-Tyrosine + 0.056954 L-Cysteine + 0.00793966 Tetrahydrofolate + 0.00793966 Cl- + 0.34746 L-Leucine + 0.0185194 dATP + 0.00793966 Putrescine + 0.0819482 L-Histidine + 0.161028 L-Proline + 0.148326 L-Asparagine + 0.00793966 Co2+ + 0.307716 L-Valine + 0.186842 L-Threonine + 0.00793966 Calomide + 0.00793966 10-Formyltetrahydrofolate + 0.00793966 K+ + 0.00793966 Riboflavin + 0.00835926 dGTP + 0.00793966 Mg + 0.00793966 Spermidine + 0.270429 L-Isoleucine + 0.00793966 5-Methyltetrahydrofolate + 0.00835926 dCTP + 0.0185194 TTP + 0.00793966 Siroheme + 0.00180606 Bactoprenyl diphosphate + 0.00793966 Fe2+ + 0.00793966 fe3 + 0.00180606 tcam + 0.00793966 ACP + 0.00793966 2-Demethylmenaquinone 8 + 0.00793966 Menaquinone 8 + 0.00858713 phosphatidylethanolamine dioctadecanoyl + 0.00858713 Phosphatidylglycerol dioctadecanoyl + 0.00793966 Ubiquinone-8 + 0.00180606 Peptidoglycan polymer (n subunits) + 0.00180606 glycerol teichoic acid (n=45), linked, unsubstituted + 0.00180606 glycerol teichoic acid (n=45), linked, D-ala substituted + 0.00180606 glycerol teichoic acid (n=45), linked, glucose substituted + 0.00858713 Diisoheptadecanoylphosphatidylethanolamine + 0.00858713 Dianteisoheptadecanoylphosphatidylethanolamine + 0.00858713 Diisoheptadecanoylphosphatidylglycerol + 0.00858713 Dianteisoheptadecanoylphosphatidylglycerol + 0.00180606 Stearoyllipoteichoic acid (n=24), linked, unsubstituted + 0.00180606 Isoheptadecanoyllipoteichoic acid (n=24), linked, unsubstituted + 0.00180606 Anteisoheptadecanoyllipoteichoic acid (n=24), linked, unsubstituted + 0.00180606 Stearoyllipoteichoic acid (n=24), linked, glucose substituted + 0.00180606 Isoheptadecanoyllipoteichoic acid (n=24), linked, glucose substituted + 0.00180606 Anteisoheptadecanoyllipoteichoic acid (n=24), linked, glucose substituted + 0.00180606 Stearoyllipoteichoic acid (n=24), linked, N-acetyl-D-glucosamine + 0.00180606 Isoheptadecanoyllipoteichoic acid (n=24), linked, N-acetyl-D-glucosamine + 0.00180606 Anteisoheptadecanoyllipoteichoic acid (n=24), linked, N-acetyl-D-glucosamine + 0.00180606 Stearoyllipoteichoic acid (n=24), linked, D-alanine substituted + 0.00180606 Isoheptadecanoyllipoteichoic acid (n=24), linked, D-alanine substituted + 0.00180606 Anteisoheptadecanoyllipoteichoic acid (n=24), linked, D-alanine substituted + 0.00858713 Stearoylcardiolipin (B. subtilis) + 0.00858713 Isoheptadecanoylcardiolipin (B. subtilis) + 0.00858713 Anteisoheptadecanoylcardiolipin (B. subtilis) + Protein biosynthesis + DNA replication + RNA transcription → 45.354 H2O + 41.257 ADP + 41.2491 Phosphate + 0.184904 PPi + 0.00793966 Dimethylbenzimidazole + 0.00793966 Cobinamide + Biomass + 0.00793966 apo-ACP + 0.00722423 Peptidoglycan polymer (n-1 subunits) | cytosol | - | - | -
rxn10199_c0: Peptidoglycan subunit synthesis | Undecaprenyl-diphospho-N-acetylmuramoyl--N-acetylglucosamine-L-ala-D-glu-meso-2-6-diaminopimeloyl-D-ala-D-ala + Peptidoglycan polymer (n-1 subunits) ⇌ Bactoprenyl diphosphate + Peptidoglycan polymer (n subunits) | cytosol | - | CAETHG_RS18130 and CAETHG_RS18135 and CAETHG_RS06210 | -
rxn10196_c0: Teichoic acid (D-alanine substituted) export | Prenol-45n teichoic acid-alanine substituted + Peptidoglycan polymer (n-1 subunits) → H+ + Undecaprenylphosphate + glycerol teichoic acid (n=45), linked, D-ala substituted | cytosol | 3.6.3.40 | - | -
rxn10194_c0: Teichoic acid (unsubstituted) export | Prenol-45n teichoic acid + Peptidoglycan polymer (n-1 subunits) → H+ + Undecaprenylphosphate + glycerol teichoic acid (n=45), linked, unsubstituted | cytosol | 3.6.3.40 | - | -
rxn10195_c0: Teichoic acid (glucose substituted) export | Prenol-45n teichoic acid-glucose substituted + Peptidoglycan polymer (n-1 subunits) → H+ + Undecaprenylphosphate + glycerol teichoic acid (n=45), linked, glucose substituted | cytosol | 3.6.3.40 | - | -
rxn12008_c0: rxn12008 | Isopentenyldiphosphate + all-trans-Heptaprenyl diphosphate → PPi + H+ + Farnesylfarnesylgeraniol | cytosol | 2.5.1.- | CAETHG_RS09090 | -
rxn12637_c0: aminopeptidase | H2O + gly-asp-L ⇌ Glycine + L-Aspartate | cytosol | 3.4.13.18 | CAETHG_RS07155 or (CAETHG_RS15660 and CAETHG_RS04585) or CAETHG_RS03545 | -
rxn12846_c0: Gly-Phe aminopeptidase | H2O + Gly-Phe ⇌ Glycine + L-Phenylalanine | cytosol | 3.4.11.2 | CAETHG_RS07155 or (CAETHG_RS15660 and CAETHG_RS04585) or CAETHG_RS03545 | -
rxn12641_c0: aminopeptidase | H2O + L-alanylglycine ⇌ Glycine + L-Alanine | cytosol | 3.4.13.18 | CAETHG_RS07155 or (CAETHG_RS15660 and CAETHG_RS04585) or CAETHG_RS03545 | -
rxn12847_c0: Gly-Try aminopeptidase | H2O + Gly-Tyr ⇌ Glycine + L-Tyrosine | cytosol | 3.4.11.2 | CAETHG_RS07155 or (CAETHG_RS15660 and CAETHG_RS04585) or CAETHG_RS03545 | -
rxn12646_c0: aminopeptidase | H2O + Gly-Gln ⇌ Glycine + L-Glutamine | cytosol | 3.4.13.18 | CAETHG_RS07155 or (CAETHG_RS15660 and CAETHG_RS04585) or CAETHG_RS03545 | -
rxn12844_c0: Gly-Cys aminopeptidase | H2O + Gly-Cys ⇌ Glycine + L-Cysteine | cytosol | 3.4.11.2 | CAETHG_RS07155 or (CAETHG_RS15660 and CAETHG_RS04585) or CAETHG_RS03545 | -
rxn12634_c0: methionyl aminopeptidase | H2O + gly-glu-L ⇌ L-Glutamate + Glycine | cytosol | - | CAETHG_RS07155 or (CAETHG_RS15660 and CAETHG_RS04585) or CAETHG_RS03545 | -
rxn01210_c0: 10-Formyltetrahydrofolate:L-glutamate ligase (ADP-forming) | ATP + L-Glutamate + 10-Formyltetrahydrofolate → ADP + Phosphate + H+ + 10-Formyl-THF-L-glutamate | cytosol | 6.3.2.12, 6.3.2.17 | CAETHG_RS06580 | -
rxn12640_c0: methionyl aminopeptidase | H2O + ala-L-glu-L ⇌ L-Glutamate + L-Alanine | cytosol | - | CAETHG_RS07155 or (CAETHG_RS15660 and CAETHG_RS04585) or CAETHG_RS03545 | -
rxn02339_c0: 4-Hydroxy-L-glutamate:2-oxoglutarate aminotransferase | 2-Oxoglutarate + 4-Hydroxy-L-glutamate ⇌ L-Glutamate + 4-Hydroxy-2-oxoglutarate | cytosol | 2.6.1.23 | CAETHG_RS01020 and CAETHG_RS19100 and CAETHG_RS08900 and CAETHG_RS12490 and CAETHG_RS16780 and CAETHG_RS14650 and CAETHG_RS00180 and CAETHG_RS04450 and CAETHG_RS05435 and CAETHG_RS06185 | -
rxn02792_c0: gamma-glutamyltranspeptidase family protein | L-Glutamate + H+ + L-3-Cyanoalanine → H2O + CO2 + gamma-Glutamyl-3-aminopropiononitrile | cytosol | 2.3.2.2 | CAETHG_RS19790 | -
rxn12644_c0: methionyl aminopeptidase | H2O + ala-L-Thr-L ⇌ L-Alanine + L-Threonine | cytosol | - | CAETHG_RS07155 or (CAETHG_RS15660 and CAETHG_RS04585) or CAETHG_RS03545 | -
rxn12639_c0: aminopeptidase | H2O + Ala-Gln ⇌ L-Alanine + L-Glutamine | cytosol | 3.4.13.18 | CAETHG_RS07155 or (CAETHG_RS15660 and CAETHG_RS04585) or CAETHG_RS03545 | -
rxn12633_c0: aminopeptidase | H2O + ala-L-asp-L ⇌ L-Alanine + L-Aspartate | cytosol | 3.4.13.18 | CAETHG_RS07155 or (CAETHG_RS15660 and CAETHG_RS04585) or CAETHG_RS03545 | -
rxn12642_c0: aminopeptidase | H2O + Ala-His ⇌ L-Alanine + L-Histidine | cytosol | 3.4.13.18 | CAETHG_RS07155 or (CAETHG_RS15660 and CAETHG_RS04585) or CAETHG_RS03545 | -
rxn12636_c0: methionyl aminopeptidase | H2O + H+ + met-L-ala-L ⇌ L-Alanine + L-Methionine | cytosol | - | CAETHG_RS07155 or (CAETHG_RS15660 and CAETHG_RS04585) or CAETHG_RS03545 | -
rxn12635_c0: aminopeptidase | H2O + Gly-Met ⇌ Glycine + L-Methionine | cytosol | 3.4.13.18 | CAETHG_RS07155 or (CAETHG_RS15660 and CAETHG_RS04585) or CAETHG_RS03545 | -
rxn12845_c0: Gly-Leu aminopeptidase | H2O + Gly-Leu ⇌ Glycine + L-Leucine | cytosol | 3.4.11.2 | CAETHG_RS07155 or (CAETHG_RS15660 and CAETHG_RS04585) or CAETHG_RS03545 | -
rxn12645_c0: methionyl aminopeptidase | H2O + gly-asn-L ⇌ Glycine + L-Asparagine | cytosol | - | CAETHG_RS07155 or (CAETHG_RS15660 and CAETHG_RS04585) or CAETHG_RS03545 | -
rxn10304_c0: isopentadecanoyl-lipoteichoic acid synthesis (n=24), linked, glucose substituted | 24 UDP-glucose + Isopentadecanoyllipoteichoic acid (n=24), linked, unsubstituted ⇌ 24 UDP + Isopentadecanoyllipoteichoic acid (n=24), linked, glucose substituted | cytosol | 2.4.1.52 | CAETHG_RS06265 | -
rxn10336_c0: stearoyl-cardiolipin synthase | 2 Phosphatidylglycerol dioctadecanoyl ⇌ Glycerol + Stearoylcardiolipin (B. subtilis) | cytosol | - | CAETHG_RS14670 and CAETHG_RS04280 | -
rxn10337_c0: isoheptadecanoyl-cardiolipin synthase | 2 Diisoheptadecanoylphosphatidylglycerol ⇌ Glycerol + Isoheptadecanoylcardiolipin (B. subtilis) | cytosol | - | CAETHG_RS14670 and CAETHG_RS04280 | -
rxn10338_c0: anteisoheptadecanoyl-cardiolipin synthase | 2 Dianteisoheptadecanoylphosphatidylglycerol ⇌ Glycerol + Anteisoheptadecanoylcardiolipin (B. subtilis) | cytosol | - | CAETHG_RS14670 and CAETHG_RS04280 | -
rxn10335_c0: myristoyl-cardiolipin synthase | 2 Phosphatidylglycerol ditetradecanoyl ⇌ Glycerol + Myristoylcardiolipin (B. subtilis) | cytosol | - | CAETHG_RS14670 and CAETHG_RS04280 | -
rxn10342_c0: isohexadecanoyl-cardiolipin synthase | 2 Diisohexadecanoylphosphatidylglycerol ⇌ Glycerol + Isohexadecanoylcardiolipin (B. subtilis) | cytosol | - | CAETHG_RS14670 and CAETHG_RS04280 | -
rxn10340_c0: isopentadecanoyl-cardiolipin synthase | 2 Diisopentadecanoylphosphatidylglycerol ⇌ Glycerol + Isopentadecanoylcardiolipin (B. subtilis) | cytosol | - | CAETHG_RS14670 and CAETHG_RS04280 | -
rxn10334_c0: palmitoyl-cardiolipin synthase | 2 Phosphatidylglycerol dihexadecanoyl ⇌ Glycerol + Palmitoylcardiolipin (B. subtilis) | cytosol | - | CAETHG_RS14670 and CAETHG_RS04280 | -
rxn10339_c0: isotetradecanoyl-cardiolipin synthase | 2 Diisotetradecanoylphosphatidylglycerol ⇌ Glycerol + Isotetradecanoylcardiolipin (B. subtilis) | cytosol | - | CAETHG_RS14670 and CAETHG_RS04280 | -
rxn10341_c0: anteisopentadecanoyl-cardiolipin synthase | 2 Dianteisopentadecanoylphosphatidylglycerol ⇌ Glycerol + Anteisopentadecanoylcardiolipin (B. subtilis) | cytosol | - | CAETHG_RS14670 and CAETHG_RS04280 | -
rxn10287_c0: anteisopentadecanoyl-UDP-glucosyltransferase (monoglucosyl) | UDP-glucose + 1,2-Dianteisopentadecanoyl-sn-glycerol ⇌ UDP + Monoglucosyl-1,2 dianteisopentadecanoylglycerol | cytosol | - | CAETHG_RS11420 | -
rxn10278_c0: anteisopentadecanoyl-UDP-glucosyltransferase (diglucosyl) | UDP-glucose + Monoglucosyl-1,2 dianteisopentadecanoylglycerol ⇌ UDP + Diglucosyl-1,2 dianteisopentadecanoylglycerol | cytosol | - | CAETHG_RS11420 | -
rxn10209_c0: anteisopentadecanoyl-glycerol-3-phosphate O-acyltransferase | Glycerol-3-phosphate + fa4coa → CoA + 1-anteisopentadecanoyl-sn-glycerol 3-phosphate | cytosol | 2.3.1.15 | CAETHG_RS16510 | -
rxn10218_c0: anteisopentadecanoyl-1-acylglycerol-3-phosphate O-acyltransferase | fa4coa + 1-anteisopentadecanoyl-sn-glycerol 3-phosphate → CoA + H+ + 1,2-dianteisopentadecanoyl-sn-glycerol 3-phosphate | cytosol | 2.3.1.51 | CAETHG_RS13530 and CAETHG_RS08580 | -
rxn10224_c0: anteisopentadecanoyl-phosphatidate cytidylyltransferase | CTP + 1,2-dianteisopentadecanoyl-sn-glycerol 3-phosphate ⇌ PPi + H+ + CDP-1,2-dianteisopentadecanoylglycerol | cytosol | 2.7.7.41 | CAETHG_RS16645 | -
rxn10230_c0: anteisopentadecanoyl-CDPdiacylglycerol-serine O-phosphatidyltransferase | L-Serine + CDP-1,2-dianteisopentadecanoylglycerol → CMP + 2 H+ + Dianteisopentadecanoylphosphatidylserine | cytosol | 2.7.8.8 | CAETHG_RS11850 | -
rxn10236_c0: anteisopentadecanoyl-phosphatidylserine decarboxylase | 2 H+ + Dianteisopentadecanoylphosphatidylserine ⇌ CO2 + Dianteisopentadecanoylphosphatidylethanolamine | cytosol | 4.1.1.65 | CAETHG_RS10720 | -
rxn10263_c0: anteisopentadecanoyl-CDPdiacylglycerol:sn-glycerol-3-phosphate 3-phosphatidyltransferase | Glycerol-3-phosphate + CDP-1,2-dianteisopentadecanoylglycerol ⇌ CMP + Dianteisopentadecanoylphosphatidylglycerophosphate | cytosol | 2.7.8.5 | CAETHG_RS16745 and CAETHG_RS06675 | -
rxn10257_c0: anteisopentadecanoyl-Diacylglycerol kinase | ATP + 1,2-Dianteisopentadecanoyl-sn-glycerol ⇌ ADP + 1,2-dianteisopentadecanoyl-sn-glycerol 3-phosphate | cytosol | 2.7.1.107 | CAETHG_RS14270 | -
rxn10254_c0: anteisoheptadecanoyl-Diacylglycerol kinase | ATP + 1,2-Dianteisoheptadecanoyl-sn-glycerol ⇌ ADP + 1,2-dianteisoheptadecanoyl-sn-glycerol 3-phosphate | cytosol | 2.7.1.107 | CAETHG_RS14270 | -
rxn10221_c0: anteisoheptadecanoyl-phosphatidate cytidylyltransferase | CTP + 1,2-dianteisoheptadecanoyl-sn-glycerol 3-phosphate ⇌ PPi + H+ + CDP-1,2-dianteisoheptadecanoylglycerol | cytosol | 2.7.7.41 | CAETHG_RS16645 | -
rxn10227_c0: anteisoheptadecanoyl-CDPdiacylglycerol-serine O-phosphatidyltransferase | L-Serine + CDP-1,2-dianteisoheptadecanoylglycerol → CMP + 2 H+ + Dianteisoheptadecanoylphosphatidylserine | cytosol | 2.7.8.8 | CAETHG_RS11850 | -
rxn10233_c0: anteisoheptadecanoyl-phosphatidylserine decarboxylase | 2 H+ + Dianteisoheptadecanoylphosphatidylserine ⇌ CO2 + Dianteisoheptadecanoylphosphatidylethanolamine | cytosol | 4.1.1.65 | CAETHG_RS10720 | -
rxn10260_c0: anteisoheptadecanoyl-CDPdiacylglycerol:sn-glycerol-3-phosphate 3-phosphatidyltransferase | Glycerol-3-phosphate + CDP-1,2-dianteisoheptadecanoylglycerol ⇌ CMP + Dianteisoheptadecanoylphosphatidylglycerophosphate | cytosol | 2.7.8.5 | CAETHG_RS16745 and CAETHG_RS06675 | -
rxn10266_c0: anteisoheptadecanoyl-Phosphatidylglycerophosphate phosphohydrolase | H2O + Dianteisoheptadecanoylphosphatidylglycerophosphate → Phosphate + H+ + Dianteisoheptadecanoylphosphatidylglycerol | cytosol | 3.1.3.27 | - | -
rxn05413_c0: 4-methyl-pentanoyl-ACP:malonyl-[acyl-carrier-protein] C-acyltransferase (decarboxylating) | Malonyl-acyl-carrierprotein- + 4-methyl-pentanoyl-ACP → CO2 + ACP + 6-methyl-3-oxo-heptanoyl-ACP | cytosol | 2.3.1.0 | CAETHG_RS10005 and CAETHG_RS09985 | -
rxn05358_c0: 2-methylbutanoyl-CoA:[acyl-carrier-protein] transferase | 2-Methylbutyryl-CoA + ACP → CoA + H+ + 2-methylbutyryl-ACP | cytosol | 2.3.1.0 | - | -
rxn05359_c0: 4-methyl-3-oxo-hexanoyl-ACP:malonyl-[acyl-carrier-protein] C-acyltransferase (decarboxylating) | Malonyl-acyl-carrierprotein- + 2-methylbutyryl-ACP → CO2 + ACP + 4-methyl-3-oxo-hexanoyl-ACP | cytosol | 2.3.1.0 | CAETHG_RS10005 and CAETHG_RS09985 | -
rxn05383_c0: 3-methylbutanoyl-CoA:[acyl-carrier-protein] transferase | Isovaleryl-CoA + ACP → CoA + H+ + isovaleryl-ACP | cytosol | 2.3.1.0 | - | -
rxn05384_c0: 3-methylbutanoyl-ACP:malonyl-[acyl-carrier-protein] C-acyltransferase (decarboxylating) | Malonyl-acyl-carrierprotein- + isovaleryl-ACP → CO2 + ACP + 5-methyl-3-oxo-hexanoyl-ACP | cytosol | 2.3.1.0 | CAETHG_RS10005 and CAETHG_RS09985 | -
rxn05385_c0: 5-methyl-3-oxo-hexanoyl-ACP:NADP+ oxidoreductase | NADPH + H+ + 5-methyl-3-oxo-hexanoyl-ACP ⇌ NADP + 5-methyl-3-hydroxy-hexanoyl-ACP | cytosol | 1.1.1.0 | CAETHG_RS00375 and CAETHG_RS03500 and CAETHG_RS09990 and CAETHG_RS06705 and CAETHG_RS04680 and CAETHG_RS00860 and CAETHG_RS08435 and CAETHG_RS04365 | -
rxn05386_c0: 5-methyl-3-hydroxy-hexanoyl-ACP hydro-lyase | 5-methyl-3-hydroxy-hexanoyl-ACP → H2O + 5-methyl-trans-hex-2-enoyl-ACP | cytosol | 4.2.1.0 | - | -
rxn05439_c0: 5-methyl-trans-hex-2-enoyl-ACP:NAD+ oxidoreductase (A-specific) | NADH + H+ + 5-methyl-trans-hex-2-enoyl-ACP → NAD + 5-methyl-hexanoyl-ACP | cytosol | 1.3.1.0 | - | -
rxn05388_c0: 5-methyl-hexanoyl-ACP:malonyl-[acyl-carrier-protein] C-acyltransferase (decarboxylating) | Malonyl-acyl-carrierprotein- + 5-methyl-hexanoyl-ACP → CO2 + ACP + 7-methyl-3-oxo-octanoyl-ACP | cytosol | 2.3.1.0 | CAETHG_RS10005 and CAETHG_RS09985 | -
rxn05389_c0: 7-methyl-3-oxo-octanoyl-ACP:NADP+ oxidoreductase | NADPH + H+ + 7-methyl-3-oxo-octanoyl-ACP ⇌ NADP + 7-methyl-3-hydroxy-octanoyl-ACP | cytosol | 1.1.1.0 | CAETHG_RS00375 and CAETHG_RS03500 and CAETHG_RS09990 and CAETHG_RS06705 and CAETHG_RS04680 and CAETHG_RS00860 and CAETHG_RS08435 and CAETHG_RS04365 | -
rxn05390_c0: 7-methyl-3-hydroxy-octanoyl-ACP hydro-lyase | 7-methyl-3-hydroxy-octanoyl-ACP → H2O + 7-methyl-trans-oct-2-enoyl-ACP | cytosol | 4.2.1.0 | - | -
rxn05440_c0: 7-methyl-trans-oct-2-enoyl-ACP:NAD+ oxidoreductase (A-specific) | NADH + H+ + 7-methyl-trans-oct-2-enoyl-ACP → NAD + 7-methyl-octanoyl-ACP | cytosol | 1.3.1.0 | - | -
rxn05392_c0: 7-methyl-octanoyl-ACP:malonyl-[acyl-carrier-protein] C-acyltransferase (decarboxylating) | Malonyl-acyl-carrierprotein- + 7-methyl-octanoyl-ACP → CO2 + ACP + 9-methyl-3-oxo-decanoyl-ACP | cytosol | 2.3.1.0 | CAETHG_RS09985 and CAETHG_RS10005 | -
rxn05393_c0: 9-methyl-3-oxo-decanoyl-ACP:NADP+ oxidoreductase | NADPH + H+ + 9-methyl-3-oxo-decanoyl-ACP ⇌ NADP + 9-methyl-3-hydroxy-decanoyl-ACP | cytosol | 1.1.1.0 | CAETHG_RS09990 and CAETHG_RS03500 and CAETHG_RS00375 and CAETHG_RS06705 and CAETHG_RS04680 and CAETHG_RS00860 and CAETHG_RS08435 and CAETHG_RS04365 | -
rxn05394_c0: 9-methyl-3-hydroxy-decanoyl-ACP hydro-lyase | 9-methyl-3-hydroxy-decanoyl-ACP → H2O + 9-methyl-trans-dec-2-enoyl-ACP | cytosol | 4.2.1.0 | - | -
rxn05441_c0: 9-methyl-trans-dec-2-enoyl-ACP:NAD+ oxidoreductase (A-specific) | NADH + H+ + 9-methyl-trans-dec-2-enoyl-ACP → NAD + 9-methyl-decanoyl-ACP | cytosol | 1.3.1.0 | - | -
rxn05396_c0: 9-methyl-decanoyl-ACP:malonyl-[acyl-carrier-protein] C-acyltransferase (decarboxylating) | Malonyl-acyl-carrierprotein- + 9-methyl-decanoyl-ACP → CO2 + ACP + 11-methyl-3-oxo-dodecanoyl-ACP | cytosol | 2.3.1.0 | CAETHG_RS09985 and CAETHG_RS10005 | -
rxn05397_c0: 11-methyl-3-oxo-dodecanoyl-ACP:NADP+ oxidoreductase | NADPH + H+ + 11-methyl-3-oxo-dodecanoyl-ACP ⇌ NADP + 11-methyl-3-hydroxy-dodecanoyl-ACP | cytosol | 1.1.1.0 | CAETHG_RS00375 and CAETHG_RS09990 and CAETHG_RS03500 and CAETHG_RS06705 and CAETHG_RS04680 and CAETHG_RS00860 and CAETHG_RS08435 and CAETHG_RS04365 | -
rxn05398_c0: 11-methyl-3-hydroxy-dodecanoyl-ACP hydro-lyase | 11-methyl-3-hydroxy-dodecanoyl-ACP → H2O + 11-methyl-trans-dodec-2-enoyl-ACP | cytosol | 4.2.1.0 | - | -
rxn05442_c0: 11-methyl-trans-dodec-2-enoyl-ACP:NAD+ oxidoreductase (A-specific) | NADH + H+ + 11-methyl-trans-dodec-2-enoyl-ACP → NAD + 11-methyl-dodecanoyl-ACP | cytosol | 1.3.1.0 | - | -
rxn05400_c0: 11-methyl-dodecanoyl-ACP:malonyl-[acyl-carrier-protein] C-acyltransferase (decarboxylating) | Malonyl-acyl-carrierprotein- + 11-methyl-dodecanoyl-ACP → CO2 + ACP + 13-methyl-3-oxo-tetra-decanoyl-ACP | cytosol | 2.3.1.0 | CAETHG_RS10005 and CAETHG_RS09985 | -
rxn05401_c0: 13-methyl-3-oxo-tetra-decanoyl-ACP:NADP+ oxidoreductase | NADPH + H+ + 13-methyl-3-oxo-tetra-decanoyl-ACP ⇌ NADP + 13-methyl-3-hydroxy-tetra-decanoyl-ACP | cytosol | 1.1.1.0 | CAETHG_RS03500 and CAETHG_RS00375 and CAETHG_RS09990 and CAETHG_RS06705 and CAETHG_RS04680 and CAETHG_RS00860 and CAETHG_RS08435 and CAETHG_RS04365 | -
rxn05402_c0: 13-methyl-3-hydroxy-tetra-decanoyl-ACP hydro-lyase | 13-methyl-3-hydroxy-tetra-decanoyl-ACP → H2O + 13-methyl-trans-tetra-dec-2-enoyl-ACP | cytosol | 4.2.1.0 | - | -
rxn05443_c0: 13-methyl-trans-tetra-dec-2-enoyl-ACP:NAD+ oxidoreductase (A-specific) | NADH + H+ + 13-methyl-trans-tetra-dec-2-enoyl-ACP → NAD + 13-methyl-tetra-decanoyl-ACP | cytosol | 1.3.1.0 | - | -
rxn05404_c0: 13-methyl-tetra-decanoyl-ACP:malonyl-[acyl-carrier-protein] C-acyltransferase (decarboxylating) | Malonyl-acyl-carrierprotein- + 13-methyl-tetra-decanoyl-ACP → CO2 + ACP + 15-methyl-3-oxo-hexa-decanoyl-ACP | cytosol | 2.3.1.0 | CAETHG_RS10005 and CAETHG_RS09985 | -
rxn05405_c0: 15-methyl-3-oxo-hexa-decanoyl-ACP:NADP+ oxidoreductase | NADPH + H+ + 15-methyl-3-oxo-hexa-decanoyl-ACP ⇌ NADP + 15-methyl-3-hydroxy-hexa-decanoyl-ACP | cytosol | 1.1.1.0 | CAETHG_RS03500 and CAETHG_RS09990 and CAETHG_RS00375 and CAETHG_RS06705 and CAETHG_RS04680 and CAETHG_RS00860 and CAETHG_RS08435 and CAETHG_RS04365 | -
rxn05406_c0: 15-methyl-3-hydroxy-hexa-decanoyl-ACP hydro-lyase | 15-methyl-3-hydroxy-hexa-decanoyl-ACP → H2O + 15-methyl-trans-hexa-dec-2-enoyl-ACP | cytosol | 4.2.1.0 | - | -
rxn05444_c0: 15-methyl-trans-hexa-dec-2-enoyl-ACP:NAD+ oxidoreductase (A-specific) | NADH + H+ + 15-methyl-trans-hexa-dec-2-enoyl-ACP → NAD + 15-methyl-hexa-decanoyl-ACP | cytosol | 1.3.1.0 | - | -
rxn05454_c0: 15-methyl-hexa-decanoyl-ACP:[acyl-carrier-protein] transferase | CoA + 2 H+ + 15-methyl-hexa-decanoyl-ACP → fa11coa + ACP | cytosol | 2.3.1.0 | - | -
rxn10205_c0: isoheptadecanoyl-glycerol-3-phosphate O-acyltransferase | Glycerol-3-phosphate + fa11coa → CoA + 1-isoheptadecanoyl-sn-glycerol 3-phosphate | cytosol | 2.3.1.15 | CAETHG_RS16510 | -
rxn10214_c0: isoheptadecanoyl-1-acylglycerol-3-phosphate O-acyltransferase | fa11coa + 1-isoheptadecanoyl-sn-glycerol 3-phosphate → CoA + H+ + 1,2-diisoheptadecanoyl-sn-glycerol 3-phosphate | cytosol | 2.3.1.51 | CAETHG_RS13530 and CAETHG_RS08580 | -
rxn10253_c0: isoheptadecanoyl-Diacylglycerol kinase | ATP + 1,2-Diisoheptadecanoyl-sn-glycerol ⇌ ADP + 1,2-diisoheptadecanoyl-sn-glycerol 3-phosphate | cytosol | 2.7.1.107 | CAETHG_RS14270 | -
rxn10220_c0: isoheptadecanoyl-phosphatidate cytidylyltransferase | CTP + 1,2-diisoheptadecanoyl-sn-glycerol 3-phosphate ⇌ PPi + H+ + CDP-1,2-diisoheptadecanoylglycerol | cytosol | 2.7.7.41 | CAETHG_RS16645 | -
rxn10226_c0: isoheptadecanoyl-CDPdiacylglycerol-serine O-phosphatidyltransferase | L-Serine + CDP-1,2-diisoheptadecanoylglycerol → CMP + 2 H+ + Diisoheptadecanoylphosphatidylserine | cytosol | 2.7.8.8 | CAETHG_RS11850 | -
rxn10232_c0: isoheptadecanoyl-phosphatidylserine decarboxylase | 2 H+ + Diisoheptadecanoylphosphatidylserine ⇌ CO2 + Diisoheptadecanoylphosphatidylethanolamine | cytosol | 4.1.1.65 | CAETHG_RS10720 | -
rxn10259_c0: isoheptadecanoyl-CDPdiacylglycerol:sn-glycerol-3-phosphate 3-phosphatidyltransferase | Glycerol-3-phosphate + CDP-1,2-diisoheptadecanoylglycerol ⇌ CMP + Diisoheptadecanoylphosphatidylglycerophosphate | cytosol | 2.7.8.5 | CAETHG_RS16745 and CAETHG_RS06675 | -
rxn10265_c0: isoheptadecanoyl-Phosphatidylglycerophosphate phosphohydrolase | H2O + Diisoheptadecanoylphosphatidylglycerophosphate → Phosphate + H+ + Diisoheptadecanoylphosphatidylglycerol | cytosol | 3.1.3.27 | - | -
rxn05360_c0: 4-methyl-3-oxo-hexanoyl-ACP:NADP+ oxidoreductase | NADPH + H+ + 4-methyl-3-oxo-hexanoyl-ACP ⇌ NADP + 4-methyl-3-hydroxy-hexanoyl-ACP | cytosol | 1.1.1.0 | CAETHG_RS00375 and CAETHG_RS03500 and CAETHG_RS09990 and CAETHG_RS06705 and CAETHG_RS04680 and CAETHG_RS00860 and CAETHG_RS08435 and CAETHG_RS04365 | -
rxn05361_c0: 4-methyl-3-hydroxy-hexanoyl-ACP hydro-lyase | 4-methyl-3-hydroxy-hexanoyl-ACP → H2O + 4-methyl-trans-hex-2-enoyl-ACP | cytosol | 4.2.1.0 | - | -
rxn05433_c0: 4-methyl-trans-hex-2-enoyl-ACP:NAD+ oxidoreductase (A-specific) | NADH + H+ + 4-methyl-trans-hex-2-enoyl-ACP → NAD + 4-methyl-hexanoyl-ACP | cytosol | 1.3.1.0 | - | -
rxn05363_c0: 4-methyl-hexanoyl-ACP:malonyl-[acyl-carrier-protein] C-acyltransferase (decarboxylating) | Malonyl-acyl-carrierprotein- + 4-methyl-hexanoyl-ACP → CO2 + ACP + 6-methyl-3-oxo-octanoyl-ACP | cytosol | 2.3.1.0 | CAETHG_RS10005 and CAETHG_RS09985 | -
rxn05364_c0: 6-methyl-3-oxo-octanoyl-ACP:NADP+ oxidoreductase | NADPH + H+ + 6-methyl-3-oxo-octanoyl-ACP ⇌ NADP + 6-methyl-3-hydroxy-octanoyl-ACP | cytosol | 1.1.1.0 | CAETHG_RS00375 and CAETHG_RS09990 and CAETHG_RS03500 and CAETHG_RS06705 and CAETHG_RS04680 and CAETHG_RS00860 and CAETHG_RS08435 and CAETHG_RS04365 | -
rxn05365_c0: 6-methyl-3-hydroxy-octanoyl-ACP hydro-lyase | 6-methyl-3-hydroxy-octanoyl-ACP → H2O + 6-methyl-trans-oct-2-enoyl-ACP | cytosol | 4.2.1.0 | - | -
rxn05434_c0: 6-methyl-trans-oct-2-enoyl-ACP:NAD+ oxidoreductase (A-specific) | NADH + H+ + 6-methyl-trans-oct-2-enoyl-ACP → NAD + 6-methyl-octanoyl-ACP | cytosol | 1.3.1.0 | - | -
rxn05367_c0: 6-methyl-octanoyl-ACP:malonyl-[acyl-carrier-protein] C-acyltransferase (decarboxylating) | Malonyl-acyl-carrierprotein- + 6-methyl-octanoyl-ACP → CO2 + ACP + 8-methyl-3-oxo-decanoyl-ACP | cytosol | 2.3.1.0 | CAETHG_RS10005 and CAETHG_RS09985 | -
rxn05368_c0: 8-methyl-3-oxo-decanoyl-ACP:NADP+ oxidoreductase | NADPH + H+ + 8-methyl-3-oxo-decanoyl-ACP ⇌ NADP + 8-methyl-3-hydroxy-decanoyl-ACP | cytosol | 1.1.1.0 | CAETHG_RS03500 and CAETHG_RS00375 and CAETHG_RS09990 and CAETHG_RS06705 and CAETHG_RS04680 and CAETHG_RS00860 and CAETHG_RS08435 and CAETHG_RS04365 | -
rxn05369_c0: 8-methyl-3-hydroxy-decanoyl-ACP hydro-lyase | 8-methyl-3-hydroxy-decanoyl-ACP → H2O + 8-methyl-trans-dec-2-enoyl-ACP | cytosol | 4.2.1.0 | - | -
rxn05435_c0: 8-methyl-trans-dec-2-enoyl-ACP:NAD+ oxidoreductase (A-specific) | NADH + H+ + 8-methyl-trans-dec-2-enoyl-ACP → NAD + 8-methyl-decanoyl-ACP | cytosol | 1.3.1.0 | - | -
rxn05371_c0: 8-methyl-decanoyl-ACP:malonyl-[acyl-carrier-protein] C-acyltransferase (decarboxylating) | Malonyl-acyl-carrierprotein- + 8-methyl-decanoyl-ACP → CO2 + ACP + 10-methyl-3-oxo-dodecanoyl-ACP | cytosol | 2.3.1.0 | CAETHG_RS09985 and CAETHG_RS10005 | -
rxn05372_c0: 10-methyl-3-oxo-dodecanoyl-ACP:NADP+ oxidoreductase | NADPH + H+ + 10-methyl-3-oxo-dodecanoyl-ACP ⇌ NADP + 10-methyl-3-hydroxy-dodecanoyl-ACP | cytosol | 1.1.1.0 | CAETHG_RS03500 and CAETHG_RS00375 and CAETHG_RS09990 and CAETHG_RS06705 and CAETHG_RS04680 and CAETHG_RS00860 and CAETHG_RS08435 and CAETHG_RS04365 | -
rxn05373_c0: 10-methyl-3-hydroxy-dodecanoyl-ACP hydro-lyase | 10-methyl-3-hydroxy-dodecanoyl-ACP → H2O + 10-methyl-trans-dodec-2-enoyl-ACP | cytosol | 4.2.1.0 | - | -
rxn05436_c0: 10-methyl-trans-dodec-2-enoyl-ACP:NAD+ oxidoreductase (A-specific) | NADH + H+ + 10-methyl-trans-dodec-2-enoyl-ACP → NAD + 10-methyl-dodecanoyl-ACP | cytosol | 1.3.1.0 | - | -
rxn05375_c0: 10-methyl-dodecanoyl-ACP:malonyl-[acyl-carrier-protein] C-acyltransferase (decarboxylating) | Malonyl-acyl-carrierprotein- + 10-methyl-dodecanoyl-ACP → CO2 + ACP + 12-methyl-3-oxo-tetra-decanoyl-ACP | cytosol | 2.3.1.0 | CAETHG_RS10005 and CAETHG_RS09985 | -
rxn05376_c0: 12-methyl-3-oxo-tetra-decanoyl-ACP:NADP+ oxidoreductase | NADPH + H+ + 12-methyl-3-oxo-tetra-decanoyl-ACP ⇌ NADP + 12-methyl-3-hydroxy-tetra-decanoyl-ACP | cytosol | 1.1.1.0 | CAETHG_RS00375 and CAETHG_RS03500 and CAETHG_RS09990 and CAETHG_RS06705 and CAETHG_RS04680 and CAETHG_RS00860 and CAETHG_RS08435 and CAETHG_RS04365 | -
rxn05377_c0: 12-methyl-3-hydroxy-tetra-decanoyl-ACP hydro-lyase | 12-methyl-3-hydroxy-tetra-decanoyl-ACP → H2O + 12-methyl-trans-tetra-dec-2-enoyl-ACP | cytosol | 4.2.1.0 | - | -
rxn05437_c0: 12-methyl-trans-tetra-dec-2-enoyl-ACP:NAD+ oxidoreductase (A-specific) | NADH + H+ + 12-methyl-trans-tetra-dec-2-enoyl-ACP → NAD + 12-methyl-tetra-decanoyl-ACP | cytosol | 1.3.1.0 | - | -
rxn05379_c0: 12-methyl-tetra-decanoyl-ACP:malonyl-[acyl-carrier-protein] C-acyltransferase (decarboxylating) | Malonyl-acyl-carrierprotein- + 12-methyl-tetra-decanoyl-ACP → CO2 + ACP + 14-methyl-3-oxo-hexa-decanoyl-ACP | cytosol | 2.3.1.0 | CAETHG_RS10005 and CAETHG_RS09985 | -